proline degradation in Arabidopsis thaliana
Subsystem of Arabidopsis_Metabolism (HAHerrmann/CBM_Matlab), a genome-scale metabolic model of Arabidopsis thaliana. It holds 5 reactions and 3 genes.

1. Pro dehydrogenase, EC 1.5.99.8
   NAD+ + Proline -> NADH + 2 H+, proton + 1-Pyrroline-5-carboxylate  (mitochondrion)
   Genes: ERD5 [AT3G30775] or AT5G38710

2. P5C dehydrogenase, EC 1.5.1.12
   2 H2O, water + 1-Pyrroline-5-carboxylate + NAD+ -> Glutamate + H+, proton + NADH  (mitochondrion)
   Genes: ALDH12A1 [AT5G62530]

3. P5C dehydrogenase, EC 1.5.1.12
   2 H2O, water + 1-Pyrroline-5-carboxylate + NADP+ -> Glutamate + H+, proton + NADPH  (mitochondrion)
   Genes: ALDH12A1 [AT5G62530]

4. Pro dehydrogenase, EC 1.5.99.8
   NADP+ + Proline -> 2 H+, proton + NADPH + 1-Pyrroline-5-carboxylate  (mitochondrion)
   Genes: ERD5 [AT3G30775] or AT5G38710

5. P5C dehydrogenase, EC 1.5.1.12
   2 H2O, water + 1-Pyrroline-5-carboxylate + NAD+ -> Glutamate + NADH + H+, proton  (chloroplast)
   Genes: ALDH12A1 [AT5G62530]

Genes: ERD5, AT5G38710, ALDH12A1